S-methyl-5-thio-alpha-D-ribose 1-phosphate degradation I in Phytophthora infestans
Subsystem of phaeogem Phytophthora infestans, a genome-scale metabolic model of Phytophthora infestans. It holds 4 reactions and 6 genes.

- S-methyl-5-thio-α-D-ribose 1-phosphate <=> S-methyl-5-thio-D-ribulose 1-phosphate in the cytosol. 5-Methylthio-5-deoxy-D-ribose-1-phosphate ketol-isomerase, encoded by (PITG_00577T0) or (PITG_14216T0).
- S-methyl-5-thio-D-ribulose 1-phosphate => 5-(methylsulfanyl)-2,3-dioxopentyl 1-phosphate + H2O in the cytosol. S-Methyl-5-thio-D-ribulose-1-phosphate hydro-lyase, encoded by PITG_16113T0.
- 1,2-dihydroxy-5-(methylsulfanyl)pent-1-en-3-one + dioxygen => H+ + 4-(methylsulfanyl)-2-oxobutanoate + formate in the cytosol. 1,2-dihydroxy-5-(methylthio)pent-1-en-3-one:oxygen oxidoreductase, encoded by PITG_16113T0.
- 2-oxoglutaramate + H2O => ammonium + 2-oxoglutarate in the cytosol. 2-Oxoglutaramate amidohydrolase, encoded by (PITG_08626T0) or (PITG_13371T0) or (PITG_05539T0).

Genes: PITG_00577T0, PITG_14216T0, PITG_16113T0, PITG_08626T0, PITG_13371T0, PITG_05539T0